A KEGG organism pathway
Organism: Acetobacter pasteurianus IFO 3283-03 (Prokaryotes > Bacteria > Alphaproteobacteria > Acetobacter) (part 1 of 2)
Derived from the reference map by orthology, which does not show that the pathway is active here.

Reaction sequence 1:
1) Cob(II)yrinate a,c diamide => Adenosyl cobyrinate a,c diamide. 2 ATP + 2 Cob(II)yrinate a,c diamide + [Reduced NADPH---hemoprotein reductase] <=> 2 Triphosphate + 2 Adenosyl cobyrinate a,c diamide + [Oxidized NADPH---hemoprotein reductase] (R12184, EC 2.5.1.17). Catalysed by cob(I)alamin adenosyltransferase: APA03_07140; cob(I)alamin adenosyltransferase: cobOP (APA03_22490).
2) Adenosyl cobyrinate a,c diamide => Adenosyl cobyrinate hexaamide. Adenosyl cobyrinate a,c diamide + 4 L-Glutamine + 4 ATP + 4 H2O <=> Adenosyl cobyrinate hexaamide + 4 L-Glutamate + 4 Orthophosphate + 4 ADP (R05225, EC 6.3.5.10). Catalysed by adenosylcobyric acid synthase: cobQ (APA03_22480).
3) Adenosyl cobyrinate hexaamide => Adenosyl cobinamide. ATP + Adenosyl cobyrinate hexaamide + (R)-1-Aminopropan-2-ol <=> ADP + Orthophosphate + Adenosyl cobinamide (R07302, EC 6.3.1.10). Catalysed by cobalamin biosynthesis protein CobC: APA03_22460; adenosylcobinamide-phosphate synthase: cobD_cbiB (APA03_22450).
4) Adenosyl cobinamide => Adenosyl cobinamide phosphate. Adenosyl cobinamide + ATP <=> Adenosyl cobinamide phosphate + ADP (R05221, EC 2.7.1.156). Catalysed by adenosylcobinamide kinase / adenosylcobinamide-phosphate guanylyltransferase: cobP (APA03_22420). Alternatively: Adenosyl cobinamide + GTP <=> Adenosyl cobinamide phosphate + GDP (R06558, EC 2.7.1.156). Catalysed by adenosylcobinamide kinase / adenosylcobinamide-phosphate guanylyltransferase: cobP.
* Alternative to steps 3-4: Adenosyl cobyrinate hexaamide => Adenosyl cobinamide phosphate. Adenosyl cobyrinate hexaamide + D-1-Aminopropan-2-ol O-phosphate + ATP <=> Adenosyl cobinamide phosphate + ADP + Orthophosphate (R06529, EC 6.3.1.10). Catalysed by cobalamin biosynthesis protein CobC: APA03_22460; adenosylcobinamide-phosphate synthase: cobD_cbiB.
5) Adenosyl cobinamide phosphate => Adenosine-GDP-cobinamide. Adenosyl cobinamide phosphate + GTP <=> Adenosine-GDP-cobinamide + Diphosphate (R05222, EC 2.7.7.62). Catalysed by adenosylcobinamide kinase / adenosylcobinamide-phosphate guanylyltransferase: cobP.
6) New starting compound: Dimethylbenzimidazole => N1-(5-Phospho-alpha-D-ribosyl)-5,6-dimethylbenzimidazole. Nicotinate D-ribonucleotide + Dimethylbenzimidazole <=> Nicotinate + N1-(5-Phospho-alpha-D-ribosyl)-5,6-dimethylbenzimidazole + H+ (R04148, EC 2.4.2.21). Catalysed by nicotinate-nucleotide--dimethylbenzimidazole phosphoribosyltransferase: APA03_22430.
7) N1-(5-Phospho-alpha-D-ribosyl)-5,6-dimethylbenzimidazole => alpha-Ribazole. N1-(5-Phospho-alpha-D-ribosyl)-5,6-dimethylbenzimidazole + H2O <=> alpha-Ribazole + Orthophosphate (R04594, EC 3.1.3.73). Catalysed by alpha-ribazole phosphatase: APA03_22500, APA03_25880.
8) Adenosine-GDP-cobinamide + alpha-Ribazole => Cobamide coenzyme. Cobamide coenzyme + GMP <=> Adenosine-GDP-cobinamide + alpha-Ribazole (R05223, EC 2.7.8.26). Catalysed by adenosylcobinamide-GDP ribazoletransferase: APA03_22440.

Reaction sequence 2 (genes listed for only part of it):
1) Malonyl-[acyl-carrier protein] => Malonyl-[acp] methyl ester. Reaction R09543. No gene is listed for this step.
2) Malonyl-[acp] methyl ester => 3-Ketoglutaryl-[acp] methyl ester. Malonyl-[acp] methyl ester + Malonyl-[acyl-carrier protein] <=> 3-Ketoglutaryl-[acp] methyl ester + CO2 + Acyl-carrier protein (R10115, EC 2.3.1.179). Catalysed by 3-oxoacyl-[acyl-carrier-protein] synthase II: APA03_11730.
3) 3-Ketoglutaryl-[acp] methyl ester => 3-Hydroxyglutaryl-[acp] methyl ester. 3-Ketoglutaryl-[acp] methyl ester + NADPH + H+ <=> 3-Hydroxyglutaryl-[acp] methyl ester + NADP+ (R10116, EC 1.1.1.100). Catalysed by 3-oxoacyl-[acyl-carrier protein] reductase: APA03_03300, APA03_05720, APA03_11750, APA03_22030, APA03_41590.
4) 3-Hydroxyglutaryl-[acp] methyl ester => Enoylglutaryl-[acp] methyl ester. 3-Hydroxyglutaryl-[acp] methyl ester <=> Enoylglutaryl-[acp] methyl ester + H2O (R10117, EC 4.2.1.59). Catalysed by 3-hydroxyacyl-[acyl-carrier-protein] dehydratase: fabZ (APA03_06590).
5) Enoylglutaryl-[acp] methyl ester => Glutaryl-[acp] methyl ester. Enoylglutaryl-[acp] methyl ester + NADPH + H+ <=> Glutaryl-[acp] methyl ester + NADP+ (R10118, EC 1.3.1.10). Catalysed by enoyl-[acyl-carrier protein] reductase I: APA03_11520.
6) Glutaryl-[acp] methyl ester => 3-Ketopimeloyl-[acp] methyl ester. Glutaryl-[acp] methyl ester + Malonyl-[acyl-carrier protein] <=> 3-Ketopimeloyl-[acp] methyl ester + CO2 + Acyl-carrier protein (R10119, EC 2.3.1.179). Catalysed by 3-oxoacyl-[acyl-carrier-protein] synthase II: APA03_11730.
7) 3-Ketopimeloyl-[acp] methyl ester => 3-Hydroxypimeloyl-[acp] methyl ester. 3-Ketopimeloyl-[acp] methyl ester + NADPH + H+ <=> 3-Hydroxypimeloyl-[acp] methyl ester + NADP+ (R10120, EC 1.1.1.100). Catalysed by 3-oxoacyl-[acyl-carrier protein] reductase: APA03_03300, APA03_05720, APA03_11750, APA03_22030, APA03_41590.
8) 3-Hydroxypimeloyl-[acp] methyl ester => Enoylpimeloyl-[acp] methyl ester. 3-Hydroxypimeloyl-[acp] methyl ester <=> Enoylpimeloyl-[acp] methyl ester + H2O (R10121, EC 4.2.1.59). Catalysed by 3-hydroxyacyl-[acyl-carrier-protein] dehydratase: fabZ.
9) Enoylpimeloyl-[acp] methyl ester => Pimeloyl-[acyl-carrier protein] methyl ester. Enoylpimeloyl-[acp] methyl ester + NADPH + H+ <=> Pimeloyl-[acyl-carrier protein] methyl ester + NADP+ (R10122, EC 1.3.1.10). Catalysed by enoyl-[acyl-carrier protein] reductase I: APA03_11520.
10) Pimeloyl-[acyl-carrier protein] methyl ester => Pimeloyl-[acyl-carrier protein]. Pimeloyl-[acyl-carrier protein] methyl ester + H2O <=> Pimeloyl-[acyl-carrier protein] + Methanol (R09725, EC 3.1.1.85). Catalysed by pimeloyl-[acyl-carrier protein] methyl ester esterase: APA03_10920.

Reaction sequence 3:
1) UMP <=> UDP. ATP + UMP <=> ADP + UDP (R00158, EC 2.7.4.22). Catalysed by uridylate kinase: APA03_06500.
2) UDP <=> UTP. ATP + UDP <=> ADP + UTP (R00156, EC 2.7.4.6). Catalysed by nucleoside-diphosphate kinase: APA03_19610.
3) UTP => CTP. ATP + UTP + Ammonia <=> ADP + Orthophosphate + CTP (R00571, EC 6.3.4.2). Catalysed by CTP synthase: APA03_12270. Alternatively: ATP + UTP + L-Glutamine + H2O <=> ADP + Orthophosphate + CTP + L-Glutamate (R00573, EC 6.3.4.2). Catalysed by CTP synthase: APA03_12270.
4) CTP <=> CDP. ATP + CDP <=> ADP + CTP (R00570, EC 2.7.4.6). Catalysed by nucleoside-diphosphate kinase: APA03_19610.

Reaction sequence 4:
1) Pantothenate => D-4'-Phosphopantothenate. ATP + Pantothenate <=> ADP + D-4'-Phosphopantothenate (R03018, EC 2.7.1.33). Catalysed by type III pantothenate kinase: baf (APA03_16290).
2) D-4'-Phosphopantothenate => (R)-4'-Phosphopantothenoyl-L-cysteine. CTP + D-4'-Phosphopantothenate + L-Cysteine <=> CMP + Diphosphate + (R)-4'-Phosphopantothenoyl-L-cysteine (R04231, EC 6.3.2.5). Catalysed by phosphopantothenoylcysteine decarboxylase / phosphopantothenate---cysteine ligase: APA03_12360.
3) (R)-4'-Phosphopantothenoyl-L-cysteine => Pantetheine 4'-phosphate. (R)-4'-Phosphopantothenoyl-L-cysteine <=> Pantetheine 4'-phosphate + CO2 (R03269, EC 4.1.1.36). Catalysed by phosphopantothenoylcysteine decarboxylase / phosphopantothenate---cysteine ligase: APA03_12360.
4) Pantetheine 4'-phosphate => Dephospho-CoA. ATP + Pantetheine 4'-phosphate <=> Diphosphate + Dephospho-CoA (R03035, EC 2.7.7.3). Catalysed by pantetheine-phosphate adenylyltransferase: APA03_24310.
5) Dephospho-CoA => CoA. ATP + Dephospho-CoA <=> ADP + CoA (R00130, EC 2.7.1.24). Catalysed by dephospho-CoA kinase: APA03_08700.

Reaction sequence 5:
1) Pimeloyl-[acyl-carrier protein] => 8-Amino-7-oxononanoate. Pimeloyl-[acyl-carrier protein] + L-Alanine <=> 8-Amino-7-oxononanoate + Acyl-carrier protein + CO2 (R10124, EC 2.3.1.47). Catalysed by 8-amino-7-oxononanoate synthase: APA03_10910.
2) New starting compound: Pimeloyl-CoA => 8-Amino-7-oxononanoate. Pimeloyl-CoA + L-Alanine <=> 8-Amino-7-oxononanoate + CoA + CO2 (R03210, EC 2.3.1.47). Catalysed by 8-amino-7-oxononanoate synthase: APA03_10910.
3) 8-Amino-7-oxononanoate => 7,8-Diaminononanoate. S-Adenosyl-L-methionine + 8-Amino-7-oxononanoate <=> S-Adenosyl-4-methylthio-2-oxobutanoate + 7,8-Diaminononanoate (R03231, EC 2.6.1.62). Catalysed by adenosylmethionine---8-amino-7-oxononanoate aminotransferase: APA03_10900.
4) 7,8-Diaminononanoate => Dethiobiotin. ATP + 7,8-Diaminononanoate + CO2 <=> ADP + Orthophosphate + Dethiobiotin (R03182, EC 6.3.3.3). Catalysed by dethiobiotin synthetase: APA03_10930.
5) Dethiobiotin => Biotin. Dethiobiotin + Sulfur donor + 2 S-Adenosyl-L-methionine + 2 e- + 2 H+ <=> Biotin + 2 L-Methionine + 2 5'-Deoxyadenosine (R01078, EC 2.8.1.6). Catalysed by biotin synthase: APA03_11590.

Reaction sequence 6:
1) IMP => N6-(1,2-Dicarboxyethyl)-AMP. GTP + IMP + L-Aspartate <=> GDP + Orthophosphate + N6-(1,2-Dicarboxyethyl)-AMP (R01135, EC 6.3.4.4). Catalysed by adenylosuccinate synthase: APA03_03160.
2) N6-(1,2-Dicarboxyethyl)-AMP => AMP. N6-(1,2-Dicarboxyethyl)-AMP <=> Fumarate + AMP (R01083, EC 4.3.2.2). Catalysed by adenylosuccinate lyase: APA03_12070.
3) AMP => ADP. ATP + AMP <=> 2 ADP (R00127, EC 2.7.4.3). Catalysed by adenylate kinase: APA03_09520.
4) ADP => ATP. ATP + NDP <=> ADP + Nucleoside triphosphate (R00331, EC 2.7.4.6). Catalysed by nucleoside-diphosphate kinase: APA03_19610.

Reaction sequence 7:
1) Octanoyl-[acp] => [Lipoyl-carrier protein E2]-N6-octanoyl-L-lysine. Octanoyl-[acp] + Lipoyl-carrier protein E2 <=> [Lipoyl-carrier protein E2]-N6-octanoyl-L-lysine + Acyl-carrier protein (R12427, EC 2.3.1.181). Catalysed by lipoyl(octanoyl) transferase: APA03_11150.
2) [Lipoyl-carrier protein E2]-N6-octanoyl-L-lysine => Enzyme N6-(dihydrolipoyl)lysine. [Lipoyl-carrier protein E2]-N6-octanoyl-L-lysine + [Fe-S] cluster scaffold protein carrying a [4Fe-4S]2+ cluster + 2 S-Adenosyl-L-methionine + 2 Reduced [2Fe-2S] ferredoxin + 8 H+ <=> Enzyme N6-(dihydrolipoyl)lysine + [Fe-S] cluster scaffold protein + 2 Hydrogen sulfide + 4 Fe2+ + 2 L-Methionine + 2 5'-Deoxyadenosine + 2 Oxidized [2Fe-2S] ferredoxin (R12423, EC 2.8.1.8). Catalysed by lipoyl synthase: APA03_12140.
3) From the substrate of step 1: Octanoyl-[acp] => [Glycine cleavage system H]-N6-octanoyl-L-lysine. Octanoyl-[acp] + Glycine cleavage system H <=> [Glycine cleavage system H]-N6-octanoyl-L-lysine + Acyl-carrier protein (R12428, EC 2.3.1.181). Catalysed by lipoyl(octanoyl) transferase: APA03_11150.
4) [Glycine cleavage system H]-N6-octanoyl-L-lysine => Dihydrolipoylprotein. [Glycine cleavage system H]-N6-octanoyl-L-lysine + [Fe-S] cluster scaffold protein carrying a [4Fe-4S]2+ cluster + 2 S-Adenosyl-L-methionine + 2 Reduced [2Fe-2S] ferredoxin + 8 H+ <=> Dihydrolipoylprotein + [Fe-S] cluster scaffold protein + 2 Hydrogen sulfide + 4 Fe2+ + 2 L-Methionine + 2 5'-Deoxyadenosine + 2 Oxidized [2Fe-2S] ferredoxin (R12424, EC 2.8.1.8). Catalysed by lipoyl synthase: APA03_12140.

Reaction sequence 8:
1) L-Glutamate => gamma-L-Glutamyl-L-cysteine. ATP + L-Glutamate + L-Cysteine <=> ADP + Orthophosphate + gamma-L-Glutamyl-L-cysteine (R00894, EC 6.3.2.2). Catalysed by glutamate---cysteine ligase: APA03_17270.
2) gamma-L-Glutamyl-L-cysteine => Glutathione. ATP + gamma-L-Glutamyl-L-cysteine + Glycine <=> ADP + Orthophosphate + Glutathione (R00497, EC 6.3.2.3). Catalysed by glutathione synthase: APA03_16860.

Reaction sequence 9 (genes listed for only part of it):
1) Uroporphyrinogen III => Precorrin 2. 2 S-Adenosyl-L-methionine + Uroporphyrinogen III <=> 2 S-Adenosyl-L-homocysteine + Precorrin 2 (R03194, EC 2.1.1.107). Catalysed by uroporphyrin-III C-methyltransferase / precorrin-2 dehydrogenase / sirohydrochlorin ferrochelatase: APA03_21940.
2) Precorrin 2 => Sirohydrochlorin. Precorrin 2 + NAD+ <=> Sirohydrochlorin + NADH + H+ (R03947, EC 1.3.1.76). Catalysed by uroporphyrin-III C-methyltransferase / precorrin-2 dehydrogenase / sirohydrochlorin ferrochelatase: APA03_21940.
3) Sirohydrochlorin => Cobalt-sirohydrochlorin. Reaction R05807. No gene is listed for this step.
4) Cobalt-sirohydrochlorin => Cobalt-factor III. Cobalt-sirohydrochlorin + S-Adenosyl-L-methionine <=> Cobalt-factor III + S-Adenosyl-L-homocysteine (R05808, EC 2.1.1.151). Catalysed by precorrin-2/cobalt-factor-2 C20-methyltransferase: APA03_14540.
5) Cobalt-factor III => Cobalt-precorrin 4. S-Adenosyl-L-methionine + Cobalt-factor III + Reduced acceptor <=> S-Adenosyl-L-homocysteine + Cobalt-precorrin 4 + Acceptor (R11580, EC 2.1.1.272). Catalysed by precorrin-3B C17-methyltransferase / cobalt-factor III methyltransferase: APA03_14530.
6) Cobalt-precorrin 4 => Cobalt-precorrin 5A. Cobalt-precorrin 4 + S-Adenosyl-L-methionine <=> Cobalt-precorrin 5A + S-Adenosyl-L-homocysteine (R05810, EC 2.1.1.271). Catalysed by precorrin-4/cobalt-precorrin-4 C11-methyltransferase: APA03_14490.
7) Cobalt-precorrin 5A => Cobalt-precorrin 5B. Cobalt-precorrin 5A + H2O <=> Cobalt-precorrin 5B + Acetaldehyde (R07772, EC 3.7.1.12). Catalysed by cobalt-precorrin 5A hydrolase: cbiG (APA03_14500).
8) Cobalt-precorrin 5B => Cobalt-precorrin 6. Cobalt-precorrin 5B + S-Adenosyl-L-methionine <=> Cobalt-precorrin 6 + S-Adenosyl-L-homocysteine (R07773, EC 2.1.1.195). Catalysed by cobalt-precorrin-5B (C1)-methyltransferase: cbiD (APA03_14480).
9) Cobalt-precorrin 6 => Cobalt-dihydro-precorrin 6. Cobalt-precorrin 6 + NADH + H+ <=> Cobalt-dihydro-precorrin 6 + NAD+ (R05812, EC 1.3.1.106). Catalysed by precorrin-6A/cobalt-precorrin-6A reductase: APA03_14520.
10) Cobalt-dihydro-precorrin 6 => Cobalt-precorrin 7. Cobalt-dihydro-precorrin 6 + S-Adenosyl-L-methionine <=> Cobalt-precorrin 7 + S-Adenosyl-L-homocysteine + CO2 (R07774, EC 2.1.1.196). Catalysed by precorrin-6B C5,15-methyltransferase / cobalt-precorrin-6B C5,C15-methyltransferase: APA03_14510.
11) Cobalt-precorrin 7 => Cobalt-precorrin 8. Cobalt-precorrin 7 + S-Adenosyl-L-methionine <=> Cobalt-precorrin 8 + S-Adenosyl-L-homocysteine (R07775, EC 2.1.1.289). Catalysed by precorrin-6B C5,15-methyltransferase / cobalt-precorrin-6B C5,C15-methyltransferase: APA03_14510.
12) Cobalt-precorrin 8 <=> Cobyrinate (R05814, EC 5.4.99.60). Catalysed by precorrin-8X/cobalt-precorrin-8 methylmutase: cobH (APA03_14550).
13) Cobyrinate => Cob(II)yrinate a,c diamide. Cobyrinate + 2 L-Glutamine + 2 ATP + 2 H2O <=> Cob(II)yrinate a,c diamide + 2 L-Glutamate + 2 ADP + 2 Orthophosphate (R05815, EC 6.3.5.11). Catalysed by cobyrinic acid a,c-diamide synthase: cbiA (APA03_22510).

Reaction sequence 10 (genes listed for only part of it):
1) Uroporphyrinogen III => Precorrin 2. Reaction R03194 (APA03_21940), as in step 1 of reaction sequence 9.
2) Precorrin 2 => Precorrin 3A. S-Adenosyl-L-methionine + Precorrin 2 <=> S-Adenosyl-L-homocysteine + Precorrin 3A + H+ (R03948, EC 2.1.1.130). Catalysed by precorrin-2/cobalt-factor-2 C20-methyltransferase: APA03_14540.
3) Precorrin 3A => Precorrin 3B. Precorrin 3A + Oxygen + NADH + H+ <=> Precorrin 3B + NAD+ + H2O (R05217, EC 1.14.13.83). Catalysed by precorrin-3B synthase: cobG (APA03_14560).
4) Precorrin 3B => Precorrin 4. S-Adenosyl-L-methionine + Precorrin 3B <=> S-Adenosyl-L-homocysteine + Precorrin 4 (R05180, EC 2.1.1.131). Catalysed by precorrin-3B C17-methyltransferase / cobalt-factor III methyltransferase: APA03_14530.
5) Precorrin 4 => Precorrin 5. S-Adenosyl-L-methionine + Precorrin 4 <=> S-Adenosyl-L-homocysteine + Precorrin 5 (R05181, EC 2.1.1.133). Catalysed by precorrin-4/cobalt-precorrin-4 C11-methyltransferase: APA03_14490.
6) Precorrin 5 => Precorrin 6X. Reaction R05219. No gene is listed for this step.
7) Precorrin 6X => Precorrin 6Y. Precorrin 6Y + NADP+ <=> Precorrin 6X + NADPH + H+ (R05150, EC 1.3.1.54). Catalysed by precorrin-6A/cobalt-precorrin-6A reductase: APA03_14520.
8) Precorrin 6Y => Precorrin 8X. 2 S-Adenosyl-L-methionine + Precorrin 6Y <=> 2 S-Adenosyl-L-homocysteine + Precorrin 8X + CO2 (R05149, EC 2.1.1.132). Catalysed by precorrin-6B C5,15-methyltransferase / cobalt-precorrin-6B C5,C15-methyltransferase: APA03_14510.
9) Precorrin 8X <=> Hydrogenobyrinate (R05177, EC 5.4.99.61). Catalysed by precorrin-8X/cobalt-precorrin-8 methylmutase: cobH.
10) Hydrogenobyrinate => Hydrogenobyrinate a,c diamide. Hydrogenobyrinate + 2 L-Glutamine + 2 ATP + 2 H2O <=> Hydrogenobyrinate a,c diamide + 2 Orthophosphate + 2 L-Glutamate + 2 ADP (R05224, EC 6.3.5.9). Catalysed by cobyrinic acid a,c-diamide synthase: cbiA.
11) Hydrogenobyrinate a,c diamide => Cob(II)yrinate a,c diamide. Hydrogenobyrinate a,c diamide + Cobalt ion + ATP + H2O <=> Cob(II)yrinate a,c diamide + Orthophosphate + ADP + H+ (R05227, EC 6.6.1.2). Catalysed by cobaltochelatase CobN: cobN (APA03_22520); cobaltochelatase CobS: cobS (APA03_11110); cobaltochelatase CobT: cobT (APA03_11100).

Reaction sequence 11 (genes listed for only part of it):
1) L-Glutamate => L-Glutamyl-tRNA(Glu). tRNA(Glu) + L-Glutamate + ATP <=> L-Glutamyl-tRNA(Glu) + Diphosphate + AMP (R05578, EC 6.1.1.17). Catalysed by glutamyl-tRNA synthetase: APA03_07620, APA03_19180.
2) L-Glutamyl-tRNA(Glu) => (S)-4-Amino-5-oxopentanoate. Reaction R04109. No gene is listed for this step.
3) (S)-4-Amino-5-oxopentanoate => 5-Aminolevulinate. Reaction R02272. No gene is listed for this step.
4) 5-Aminolevulinate => Porphobilinogen. 2 5-Aminolevulinate <=> Porphobilinogen + 2 H2O (R00036, EC 4.2.1.24). Catalysed by porphobilinogen synthase: APA03_19380.
5) Porphobilinogen => Hydroxymethylbilane. 4 Porphobilinogen + H2O <=> Hydroxymethylbilane + 4 Ammonia (R00084, EC 2.5.1.61). Catalysed by hydroxymethylbilane synthase: APA03_07970.
6) Hydroxymethylbilane => Uroporphyrinogen III. Hydroxymethylbilane <=> Uroporphyrinogen III + H2O (R03165, EC 4.2.1.75). Catalysed by uroporphyrinogen-III synthase: APA03_07980.
7) Uroporphyrinogen III => Coproporphyrinogen III. Uroporphyrinogen III <=> Coproporphyrinogen III + 4 CO2 (R03197, EC 4.1.1.37). Catalysed by uroporphyrinogen decarboxylase: APA03_26790.
8) Coproporphyrinogen III => Protoporphyrinogen IX. Coproporphyrinogen III + Oxygen <=> Protoporphyrinogen IX + 2 CO2 + 2 H2O (R03220, EC 1.3.3.3). Catalysed by coproporphyrinogen III oxidase: APA03_08060. Alternatively: Coproporphyrinogen III + 2 S-Adenosyl-L-methionine <=> Protoporphyrinogen IX + 2 CO2 + 2 L-Methionine + 2 5'-Deoxyadenosine (R06895, EC 1.3.98.3). Catalysed by oxygen-independent coproporphyrinogen III oxidase: APA03_25630.
9) Protoporphyrinogen IX => Protoporphyrin. Protoporphyrinogen IX + 3 Acceptor <=> Protoporphyrin + 3 Reduced acceptor (R12605, EC 1.3.99.-). Catalysed by protoporphyrinogen IX oxidase: APA03_26770.
10) Protoporphyrin => Heme. Protoporphyrin + Fe2+ <=> Heme + 2 H+ (R00310, EC 4.98.1.1). Catalysed by protoporphyrin/coproporphyrin ferrochelatase: APA03_25420.

Reaction sequence 12 (genes listed for only part of it):
1) GTP => 2,5-Diamino-6-(5-phospho-D-ribosylamino)pyrimidin-4(3H)-one. GTP + 4 H2O <=> Formate + 2,5-Diamino-6-(5-phospho-D-ribosylamino)pyrimidin-4(3H)-one + 2 Orthophosphate (R00425, EC 3.5.4.25). Catalysed by 3,4-dihydroxy 2-butanone 4-phosphate synthase / GTP cyclohydrolase II: APA03_18560.
2) 2,5-Diamino-6-(5-phospho-D-ribosylamino)pyrimidin-4(3H)-one => 5-Amino-6-(5'-phosphoribosylamino)uracil. 2,5-Diamino-6-(5-phospho-D-ribosylamino)pyrimidin-4(3H)-one + H2O <=> 5-Amino-6-(5'-phosphoribosylamino)uracil + Ammonia (R03459, EC 3.5.4.26). Catalysed by diaminohydroxyphosphoribosylaminopyrimidine deaminase / 5-amino-6-(5-phosphoribosylamino)uracil reductase: ribD (APA03_18580).
3) 5-Amino-6-(5'-phosphoribosylamino)uracil => 5-Amino-6-(5'-phospho-D-ribitylamino)uracil. 5-Amino-6-(5'-phospho-D-ribitylamino)uracil + NADP+ <=> 5-Amino-6-(5'-phosphoribosylamino)uracil + NADPH + H+ (R03458, EC 1.1.1.193). Catalysed by diaminohydroxyphosphoribosylaminopyrimidine deaminase / 5-amino-6-(5-phosphoribosylamino)uracil reductase: ribD.
4) 5-Amino-6-(5'-phospho-D-ribitylamino)uracil => 5-Amino-6-(1-D-ribitylamino)uracil. Reaction R07280. No gene is listed for this step.

The pathway described above: Biosynthesis of cofactors - Acetobacter pasteurianus IFO 3283-03
KEGG pathway apf01240
Class: Pathway map
